Fatty acid degradation in an organism or community that the file does not name
Subsystem of workspaceWorkingMsiModel25Aug (franciscozorrilla/Chalmers-iGEM2018), a genome-scale metabolic model of an organism or community that the file does not name. It holds 70 reactions and 23 genes.

1. acetyl-CoA C-acyltransferase (palmitoyl-CoA) (r_0100), EC 2.3.1.16
   3-oxooctadecanoyl-CoA + CoA → acetyl-CoA + palmitoyl-CoA  (system)
   Genes: KQC43355.1
   Note: Reaction included by getModelFromHomology

2. acetyl-CoA C-acetyltransferase (r_0103), EC 2.3.1.9
   2 acetyl-CoA → acetoacetyl-CoA + CoA  (system)
   Genes: KQC40596.1
   Note: Reaction included by getModelFromHomology

3. acetyl-CoA C-acyltransferase (acetyl-CoA) (r_2283), EC 2.3.1.16
   acetoacetyl-CoA + CoA → 2 acetyl-CoA  (system)
   Genes: KQC43355.1
   Note: Reaction included by getModelFromHomology

4. acyl-CoA oxidase (hexadecanoyl-CoA) (r_0123), EC 1.3.3.6
   oxygen + palmitoyl-CoA → hexadec-2-enoyl-CoA + hydrogen peroxide  (system)
   Genes: KQC44054.1
   Note: Reaction included by getModelFromHomology

5. fatty-acid--CoA ligase (hexadecanoate) (r_0402), EC 6.2.1.3
   ATP + CoA + palmitate ⇌ AMP + diphosphate + palmitoyl-CoA  (system)
   Genes: KQC40859.1 or KQC41996.1 or KQC43218.1 or KQC44326.1
   Note: Reaction included by getModelFromHomology

6. acetyl-CoA C-acyltransferase (tetracosanoyl-CoA) (r_0101), EC 2.3.1.16
   3-oxohexacosanoyl-CoA + CoA → acetyl-CoA + tetracosanoyl-CoA  (system)
   Genes: KQC43355.1
   Note: Reaction included by getModelFromHomology

7. fatty-acid--CoA ligase (lignoceric acid), cell envelope (r_2211), EC 6.2.1.3
   ATP + CoA + lignoceric acid ⇌ AMP + diphosphate + tetracosanoyl-CoA  (system)
   Genes: KQC40859.1 or KQC41996.1 or KQC43218.1 or KQC45457.1
   Note: Reaction included by getModelFromHomology

8. acyl-CoA oxidase (tetracosanoyl-CoA) (r_2241), EC 1.3.3.6
   oxygen + tetracosanoyl-CoA → hydrogen peroxide + trans-tetracos-2-enoyl-CoA  (system)
   Genes: KQC44054.1
   Note: Reaction included by getModelFromHomology

9. acetyl-CoA C-acyltransferase (myristoyl-CoA) (r_0102), EC 2.3.1.16
   3-oxopalmitoyl-CoA + CoA → acetyl-CoA + myristoyl-CoA  (system)
   Genes: KQC43355.1
   Note: Reaction included by getModelFromHomology

10. acyl-CoA oxidase (tetradecanoyl-CoA) (r_0125), EC 1.3.3.6
   myristoyl-CoA + oxygen → hydrogen peroxide + trans-tetradec-2-enoyl-CoA  (system)
   Genes: KQC44054.1
   Note: Reaction included by getModelFromHomology

11. fatty-acid--CoA ligase (tetradecanoate) (r_0412), EC 6.2.1.3
   ATP + CoA + myristate ⇌ AMP + diphosphate + myristoyl-CoA  (system)
   Genes: KQC40859.1 or KQC41996.1 or KQC43218.1 or KQC44326.1
   Note: Reaction included by getModelFromHomology

12. acetyl-CoA C-acyltransferase (lauroyl-CoA) (r_0105), EC 2.3.1.16
   3-oxotetradecanoyl-CoA + CoA → acetyl-CoA + lauroyl-CoA  (system)
   Genes: KQC43355.1
   Note: Reaction included by getModelFromHomology

13. acyl-CoA oxidase (dodecanoyl-CoA) (r_0121), EC 1.3.3.6
   lauroyl-CoA + oxygen → hydrogen peroxide + trans-dodec-2-enoyl-CoA  (system)
   Genes: KQC44054.1
   Note: Reaction included by getModelFromHomology

14. fatty-acid--CoA ligase (dodecanoate) (r_0400), EC 6.2.1.3
   ATP + CoA + laurate ⇌ AMP + diphosphate + lauroyl-CoA  (system)
   Genes: KQC40859.1 or KQC41996.1 or KQC43218.1 or KQC44326.1
   Note: Reaction included by getModelFromHomology

15. acetyl-CoA C-acyltransferase (octanoyl-CoA) (r_0106), EC 2.3.1.16
   3-oxodecanoyl-CoA + CoA → acetyl-CoA + octanoyl-CoA  (system)
   Genes: KQC43355.1
   Note: Reaction included by getModelFromHomology

16. fatty-acid--CoA ligase (octanoate) (r_0410), EC 6.2.1.3
   ATP + CoA + octanoate ⇌ AMP + diphosphate + octanoyl-CoA  (system)
   Genes: KQC44326.1
   Note: Reaction included by getModelFromHomology

17. acyl-CoA oxidase (octanoyl-CoA) (r_2238), EC 1.3.3.6
   octanoyl-CoA + oxygen → hydrogen peroxide + trans-oct-2-enoyl-CoA  (system)
   Genes: KQC44054.1
   Note: Reaction included by getModelFromHomology

18. acetyl-CoA C-acyltransferase (decanoyl-CoA) (r_0107), EC 2.3.1.16
   3-oxolauroyl-CoA + CoA → acetyl-CoA + decanoyl-CoA  (system)
   Genes: KQC43355.1
   Note: Reaction included by getModelFromHomology

19. acyl-CoA oxidase (decanoyl-CoA) (r_0120), EC 1.3.3.6
   decanoyl-CoA + oxygen → hydrogen peroxide + trans-dec-2-enoyl-CoA  (system)
   Genes: KQC44054.1
   Note: Reaction included by getModelFromHomology

20. fatty-acid--CoA ligase (decanoate) (r_0399), EC 6.2.1.3
   ATP + CoA + decanoate ⇌ AMP + decanoyl-CoA + diphosphate  (system)
   Genes: KQC44326.1
   Note: Reaction included by getModelFromHomology

21. aldehyde dehydrogenase (2-methylbutanol, NAD) (r_0166), EC 1.1.1.-, 1.1.1.1, 1.1.1.284
   2-methylbutanal + H+ + NADH → 2-methylbutanol + NAD  (system)
   Genes: KQC41216.1 or KQC41839.1 or KQC42048.1 or KQC44098.1 or KQC45115.1 or KQC45551.1
   Note: Reaction included by getModelFromHomology

22. aldehyde dehydrogenase (2-phenylethanol, NAD) (r_0169), EC 1.1.1.-, 1.1.1.1, 1.1.1.284
   H+ + NADH + phenylacetaldehyde → 2-phenylethanol + NAD  (system)
   Genes: KQC41216.1 or KQC41839.1 or KQC42048.1 or KQC44098.1 or KQC45115.1 or KQC45551.1
   Note: Reaction included by getModelFromHomology

23. aldehyde dehydrogenase (indole-3-acetaldehyde, NAD) (r_0176), EC 1.2.1.5
   H2O + indol-3-ylacetaldehyde + NAD → 2 H+ + indole-3-acetate + NADH  (system)
   Genes: KQC40567.1 or KQC40810.1 or KQC41919.1 or KQC41920.1 or KQC44387.1
   Note: Reaction included by getModelFromHomology

24. aldehyde dehydrogenase (isoamyl alcohol, NAD) (r_0179), EC 1.1.1.-, 1.1.1.1, 1.1.1.284
   3-methylbutanal + H+ + NADH → isoamylol + NAD  (system)
   Genes: KQC41216.1 or KQC41839.1 or KQC42048.1 or KQC44098.1 or KQC45115.1 or KQC45551.1
   Note: Reaction included by getModelFromHomology

25. aldehyde dehydrogenase (isobutyl alcohol, NAD) (r_0182), EC 1.1.1.-, 1.1.1.1, 1.1.1.284
   H+ + isobutyraldehyde + NADH → isobutanol + NAD  (system)
   Genes: KQC41216.1 or KQC41839.1 or KQC42048.1 or KQC44098.1 or KQC45115.1 or KQC45551.1
   Note: Reaction included by getModelFromHomology

26. aldehyde dehydrogenase (tryptophol, NAD) (r_0186), EC 1.1.1.-, 1.1.1.1, 1.1.1.284
   H+ + indol-3-ylacetaldehyde + NADH → NAD + tryptophol  (system)
   Genes: KQC41216.1 or KQC41839.1 or KQC42048.1 or KQC44098.1 or KQC45115.1 or KQC45551.1
   Note: Reaction included by getModelFromHomology

27. Aminobutyraldehyde dehydrogenase (r_0201), EC 1.2.1.5
   4-aminobutanal + H2O + NAD → gamma-aminobutyrate + 2 H+ + NADH  (system)
   Genes: KQC40567.1 or KQC40810.1 or KQC41919.1 or KQC41920.1 or KQC44387.1
   Note: Reaction included by getModelFromHomology

28. formaldehyde dehydrogenase (r_0443), EC 1.1.1.-, 1.1.1.1, 1.1.1.284
   formaldehyde + glutathione + NAD → H+ + NADH + S-formylglutathione  (system)
   Genes: KQC45115.1
   Note: Reaction included by getModelFromHomology

29. N-formyltyrosine oxidase (r_0763), EC 1.14.14.-
   H+ + 2 N-formyl-L-tyrosine + NADPH → N,N'-diformyldityrosine + NADP(+)  (system)
   Genes: KQC44599.1 and KQC44598.1
   Note: Reaction included by getModelFromHomology

30. aldehyde dehydrogenase (acetaldehyde, NADP) (r_0173), EC 1.2.1.4, 1.2.1.5
   acetaldehyde + H2O + NADP(+) → acetate + 2 H+ + NADPH  (system)
   Genes: KQC40567.1 or KQC40810.1 or KQC41919.1 or KQC41920.1 or KQC44387.1
   Note: Reaction included by getModelFromHomology

31. aldehyde dehydrogenase (indole-3-acetaldehyde, NADP) (r_0177), EC 1.2.1.4, 1.2.1.5
   H2O + indol-3-ylacetaldehyde + NADP(+) → 2 H+ + indole-3-acetate + NADPH  (system)
   Genes: KQC40567.1 or KQC40810.1 or KQC41919.1 or KQC41920.1 or KQC44387.1
   Note: Reaction included by getModelFromHomology

32. phytoceramidase (r_0920), EC 1.14.14.-
   cerotic acid + phytosphingosine → ceramide-2 (C26)  (system)
   Genes: KQC44599.1
   Note: Reaction included by getModelFromHomology

33. fatty-acid--CoA ligase (hexadecenoate), ER membrane (r_2197), EC 6.2.1.3
   ATP + CoA + palmitoleate ⇌ AMP + diphosphate + palmitoleoyl-CoA(4-)  (system)
   Genes: KQC40859.1 or KQC41996.1 or KQC43218.1 or KQC44326.1
   Note: Reaction included by getModelFromHomology

34. acyl-CoA oxidase (palmitoleoyl-CoA) (r_2242), EC 1.3.3.6
   oxygen + palmitoleoyl-CoA(4-) → hydrogen peroxide + trans-2,cis-9-hexadecadienoyl-CoA  (system)
   Genes: KQC44054.1
   Note: Reaction included by getModelFromHomology

35. fatty-acid--CoA ligase (octadecanoate), ER membrane (r_2198), EC 6.2.1.3
   ATP + CoA + stearate ⇌ AMP + diphosphate + stearoyl-CoA  (system)
   Genes: KQC40859.1 or KQC41996.1 or KQC43218.1 or KQC44326.1
   Note: Reaction included by getModelFromHomology

36. acyl-CoA oxidase (octadecanoyl-CoA) (r_0124), EC 1.3.3.6
   oxygen + stearoyl-CoA → hydrogen peroxide + trans-octadec-2-enoyl-CoA  (system)
   Genes: KQC44054.1
   Note: Reaction included by getModelFromHomology

37. fatty-acid--CoA ligase (octadecenoate), ER membrane (r_2199), EC 6.2.1.3
   ATP + CoA + oleate ⇌ AMP + diphosphate + oleoyl-CoA  (system)
   Genes: KQC40859.1 or KQC41996.1 or KQC43218.1 or KQC44326.1
   Note: Reaction included by getModelFromHomology

38. acyl-CoA oxidase (oleoyl-CoA) (r_2245), EC 1.3.3.6
   oleoyl-CoA + oxygen → hydrogen peroxide + trans-2,cis-9-octadecadienoyl-CoA  (system)
   Genes: KQC44054.1
   Note: Reaction included by getModelFromHomology

39. fatty-acid--CoA ligase (arachidate), cell envelope (r_2209), EC 6.2.1.3
   ATP + CoA + arachidate ⇌ AMP + diphosphate + icosanoyl-CoA  (system)
   Genes: KQC40859.1 or KQC41996.1 or KQC43218.1
   Note: Reaction included by getModelFromHomology

40. acyl-CoA oxidase (icosanoyl-CoA) (r_2239), EC 1.3.3.6
   oxygen + icosanoyl-CoA → hydrogen peroxide + trans-icos-2-enoyl-CoA  (system)
   Genes: KQC44054.1
   Note: Reaction included by getModelFromHomology

41. fatty-acid--CoA ligase (behenate), cell envelope (r_2210), EC 6.2.1.3
   ATP + CoA + behenate ⇌ AMP + diphosphate + docosanoyl-CoA  (system)
   Genes: KQC40859.1 or KQC41996.1 or KQC43218.1 or KQC45457.1
   Note: Reaction included by getModelFromHomology

42. acyl-CoA oxidase (docosanoyl-CoA) (r_2240), EC 1.3.3.6
   oxygen + docosanoyl-CoA → hydrogen peroxide + trans-docos-2-enoyl-CoA  (system)
   Genes: KQC44054.1
   Note: Reaction included by getModelFromHomology

43. fatty-acid--CoA ligase (cerotic acid), cell envelope (r_2212), EC 6.2.1.3
   ATP + cerotic acid + CoA ⇌ AMP + diphosphate + hexacosanoyl-CoA  (system)
   Genes: KQC40859.1 or KQC41996.1 or KQC43218.1 or KQC45457.1
   Note: Reaction included by getModelFromHomology

44. acyl-CoA oxidase (hexacosanoyl-CoA) (r_0122), EC 1.3.3.6
   hexacosanoyl-CoA + oxygen → hydrogen peroxide + trans-hexacos-2-enoyl-CoA  (system)
   Genes: KQC44054.1
   Note: Reaction included by getModelFromHomology

45. acetyl-CoA C-acyltransferase (butanoyl-CoA) (r_2284), EC 2.3.1.16
   CoA + 3-oxohexanoyl-CoA → acetyl-CoA + butanoyl-CoA  (system)
   Genes: KQC43355.1
   Note: Reaction included by getModelFromHomology

46. acyl-CoA oxidase (butanoyl-CoA) (r_2236), EC 1.3.3.6
   oxygen + butanoyl-CoA → hydrogen peroxide + but-2-enoyl-CoA  (system)
   Genes: KQC44054.1
   Note: Reaction included by getModelFromHomology

47. acetyl-CoA C-acyltransferase (hexanoyl-CoA) (r_2285), EC 2.3.1.16
   CoA + 3-oxooctanoyl-CoA → acetyl-CoA + hexanoyl-CoA  (system)
   Genes: KQC43355.1
   Note: Reaction included by getModelFromHomology

48. acyl-CoA oxidase (hexanoyl-CoA) (r_2237), EC 1.3.3.6
   oxygen + hexanoyl-CoA → hydrogen peroxide + trans-hex-2-enoyl-CoA  (system)
   Genes: KQC44054.1
   Note: Reaction included by getModelFromHomology

49. acetyl-CoA C-acyltransferase (stearoyl-CoA) (r_2286), EC 2.3.1.16
   CoA + 3-oxoicosanoyl-CoA → acetyl-CoA + stearoyl-CoA  (system)
   Genes: KQC43355.1
   Note: Reaction included by getModelFromHomology

50. acetyl-CoA C-acyltransferase (icosanoyl-CoA) (r_2287), EC 2.3.1.16
   CoA + 3-oxodocosanoyl-CoA → acetyl-CoA + icosanoyl-CoA  (system)
   Genes: KQC43355.1
   Note: Reaction included by getModelFromHomology

51. acetyl-CoA C-acyltransferase (docosanoyl-CoA) (r_2288), EC 2.3.1.16
   CoA + 3-oxotetracosanoyl-CoA → acetyl-CoA + docosanoyl-CoA  (system)
   Genes: KQC43355.1
   Note: Reaction included by getModelFromHomology

52. acetyl-CoA C-acyltransferase (cis-tetradec-7-enoyl-CoA) (r_2289), EC 2.3.1.16
   CoA + 3-oxo-cis-hexadec-9-enoyl-CoA → acetyl-CoA + cis-tetradec-7-enoyl-CoA  (system)
   Genes: KQC43355.1
   Note: Reaction included by getModelFromHomology

53. acyl-CoA oxidase (cis-tetradec-7-enoyl-CoA) (r_2243), EC 1.3.3.6
   oxygen + cis-tetradec-7-enoyl-CoA → hydrogen peroxide + trans-2,cis-7-tetradecadienoyl-CoA  (system)
   Genes: KQC44054.1
   Note: Reaction included by getModelFromHomology

54. acetyl-CoA C-acyltransferase (cis-dodec-5-enoyl-CoA) (r_2290), EC 2.3.1.16
   CoA + 3-oxo-cis-tetradec-7-enoyl-CoA → acetyl-CoA + cis-dodec-5-enoyl-CoA  (system)
   Genes: KQC43355.1
   Note: Reaction included by getModelFromHomology

55. acyl-CoA oxidase (cis-dodec-5-enoyl-CoA) (r_2244), EC 1.3.3.6
   oxygen + cis-dodec-5-enoyl-CoA → hydrogen peroxide + trans-2,cis-5-dodecadienoyl-CoA  (system)
   Genes: KQC44054.1
   Note: Reaction included by getModelFromHomology

56. delta3,delta2-enoyl-CoA isomerase (trans-2,cis-5-dodecadienoyl-CoA) (r_2296), EC 5.3.3.8
   trans-2,cis-5-dodecadienoyl-CoA → trans-3,cis-5-dodecadienoyl-CoA  (system)
   Genes: KQC40980.1 or KQC42371.1
   Note: Reaction included by getModelFromHomology

57. acetyl-CoA C-acyltransferase (cis-dec-3-enoyl-CoA) (r_2291), EC 2.3.1.16
   CoA + 3-oxo-cis-dodec-5-enoyl-CoA → acetyl-CoA + cis-dec-3-enoyl-CoA  (system)
   Genes: KQC43355.1
   Note: Reaction included by getModelFromHomology

58. delta3,delta2-enoyl-CoA isomerase (cis-dec-3-enoyl-CoA) (r_2295), EC 5.3.3.8
   cis-dec-3-enoyl-CoA → trans-dec-2-enoyl-CoA  (system)
   Genes: KQC40980.1 or KQC42371.1
   Note: Reaction included by getModelFromHomology

59. acetyl-CoA C-acyltransferase (cis-hexadec-7-enoyl-CoA) (r_2292), EC 2.3.1.16
   CoA + 3-oxo-cis-octadec-9-enoyl-CoA → acetyl-CoA + cis-hexadec-7-enoyl-CoA  (system)
   Genes: KQC43355.1
   Note: Reaction included by getModelFromHomology

60. acyl-CoA oxidase (cis-hexadec-7-enoyl-CoA) (r_2246), EC 1.3.3.6
   oxygen + cis-hexadec-7-enoyl-CoA → hydrogen peroxide + trans-2,cis-7-hexadecadienoyl-CoA  (system)
   Genes: KQC44054.1
   Note: Reaction included by getModelFromHomology

61. acetyl-CoA C-acyltransferase (cis-tetradec-5-enoyl-CoA) (r_2293), EC 2.3.1.16
   CoA + 3-oxo-cis-hexadec-7-enoyl-CoA → acetyl-CoA + cis-tetradec-5-enoyl-CoA  (system)
   Genes: KQC43355.1
   Note: Reaction included by getModelFromHomology

62. acyl-CoA oxidase (cis-tetradec-5-enoyl-CoA) (r_2247), EC 1.3.3.6
   oxygen + cis-tetradec-5-enoyl-CoA → hydrogen peroxide + trans-2,cis-5-tetradecadienoyl-CoA  (system)
   Genes: KQC44054.1
   Note: Reaction included by getModelFromHomology

63. delta3,delta2-enoyl-CoA isomerase (trans-2,cis-5-tetradecadienoyl-CoA) (r_2299), EC 5.3.3.8
   trans-2,cis-5-tetradecadienoyl-CoA → trans-3,cis-5-tetradecadienoyl-CoA  (system)
   Genes: KQC40980.1 or KQC42371.1
   Note: Reaction included by getModelFromHomology

64. acetyl-CoA C-acyltransferase (cis-dodec-3-enoyl-CoA) (r_2294), EC 2.3.1.16
   CoA + 3-oxo-cis-tetradec-5-enoyl-CoA → acetyl-CoA + cis-dodec-3-enoyl-CoA  (system)
   Genes: KQC43355.1
   Note: Reaction included by getModelFromHomology

65. delta3,delta2-enoyl-CoA isomerase (cis-dodec-3-enoyl-CoA) (r_2298), EC 5.3.3.8
   cis-dodec-3-enoyl-CoA → trans-dodec-2-enoyl-CoA  (system)
   Genes: KQC40980.1 or KQC42371.1
   Note: Reaction included by getModelFromHomology

66. delta3,delta2-enoyl-CoA isomerase (trans-dodec-3-enoyl-CoA) (r_2297), EC 5.3.3.8
   trans-dodec-3-enoyl-CoA → trans-dodec-2-enoyl-CoA  (system)
   Genes: KQC40980.1 or KQC42371.1
   Note: Reaction included by getModelFromHomology

67. delta3,delta2-enoyl-CoA isomerase (trans-tetradec-3-enoyl-CoA) (r_2300), EC 5.3.3.8
   trans-tetradec-3-enoyl-CoA → trans-tetradec-2-enoyl-CoA  (system)
   Genes: KQC40980.1 or KQC42371.1
   Note: Reaction included by getModelFromHomology

68. alcohol dehydrogenase (ethanol to acetaldehyde) (r_0163), EC 1.1.1.1
   ethanol + NAD → acetaldehyde + H+ + NADH  (system)
   Genes: KQC41216.1 or KQC41839.1 or KQC42048.1 or KQC45551.1
   Note: Reaction included by getModelFromHomology

69. mitochondrial alcohol dehydrogenase (r_0165), EC 1.1.1.1
   acetaldehyde + H+ + NADH → ethanol + NAD  (system)
   Genes: KQC41216.1 or KQC41839.1 or KQC42048.1 or KQC44098.1 or KQC45551.1
   Note: Reaction included by getModelFromHomology

70. aldehyde dehydrogenase (acetylaldehyde, NAD) (r_0174), EC 1.2.1.5
   acetaldehyde + H2O + NAD → acetate + 2 H+ + NADH  (system)
   Genes: KQC40567.1 or KQC40810.1 or KQC41919.1 or KQC41920.1 or KQC44387.1
   Note: Reaction included by getModelFromHomology